genome-scale metabolic model for Pseudomonas aeruginosa PAO1 (medeirosfilho1/Integration-paeruginosa): dTDP-L-rhamnose biosynthesis
Organism: Pseudomonas aeruginosa PAO1
4 reactions and 5 genes.

1. dTTP:alpha-D-glucose-1-phosphate thymidylyltransferase, EC 2.7.7.24
   Glucose-1-phosphate + TTP => PPi + dTDPglucose  (cytosol)
   Genes: rmlA
   Note: PROTEIN_ASSOCIATION: RmlA
PROTEIN_CLASS: 2.7.7.24
SOURCE: iMO1056|Opt208964
DGR: 1.07
DGR_ERROR: 0.75
KEGG: R02328
METACYC: DTDPGLUCOSEPP-RXN.c
BIGG: G1PTMT|G1PTT
IMO1056: G1PTMT
KEGG_PATHWAY: Streptomycin biosynthesis|Polyketide sugar unit biosynthesis
METACYC_PATHWAY: Antibiotic-Biosynthesis|Biosynthesis|CARBO-BIOSYNTHESIS|Carbohydrates-Biosynthesis|Cell-Structure-Biosynthesis|Cell-Wall-Biosynthesis|DTDPRHAMSYN-PWY|ECASYN-PWY|Lipopolysaccharide-Biosynthesis|O-Antigen-Biosynthesis|OANTIGEN-PWY|PWY-3221|PWY-6404|PWY-6808|PWY-6942|PWY-6953|PWY-6973|PWY-6974|PWY-6976|PWY-6977|Rhamnose-Biosynthes

2. dTDPglucose 4,6-hydro-lyase, EC 4.2.1.46
   dTDPglucose => H2O + dTDP-4-oxo-6-deoxy-D-glucose  (cytosol)
   Genes: rmlB
   Note: PROTEIN_ASSOCIATION: RmlB
PROTEIN_CLASS: 4.2.1.46
SOURCE: iMO1056|Opt208964
DGR: -13.9
DGR_ERROR: 0.68
KEGG: R06513
METACYC: DTDPGLUCDEHYDRAT-RXN.c
BIGG: TDPGDH
IMO1056: TDPGDH
KEGG_PATHWAY: Streptomycin biosynthesis|Polyketide sugar unit biosynthesis|Biosynthesis of vancomycin group antibiotics
METACYC_PATHWAY: Antibiotic-Biosynthesis|Biosynthesis|CARBO-BIOSYNTHESIS|Carbohydrates-Biosynthesis|Cell-Structure-Biosynthesis|Cell-Wall-Biosynthesis|DTDPRHAMSYN-PWY|ECASYN-PWY|Lipopolysaccharide-Biosynthesis|O-Antigen-Biosynthesis|OANTIGEN-PWY|PWY-3221|PWY-6404|PWY-6808|PWY-6942|PWY-6953|PWY-6973|PWY

3. dTDP-4-dehydro-6-deoxy-D-glucose 3,5-epimerase, EC 5.1.3.13
   dTDP-4-oxo-6-deoxy-D-glucose <=> dTDP-4-oxo-L-rhamnose  (cytosol)
   Genes: rmlC
   Note: PROTEIN_ASSOCIATION: RmlC
PROTEIN_CLASS: 5.1.3.13
SOURCE: iMO1056|Opt208964
DGR: 0
DGR_ERROR: 2
KEGG: R06514
METACYC: null
BIGG: TDPDRE|TDPDREi
IMO1056: TDPDRE
KEGG_PATHWAY: Streptomycin biosynthesis|Polyketide sugar unit biosynthesis
METACYC_PATHWAY: null
MODELSEED_PATHWAY: Scenario:dTDP-rhamnose synthesis/Glucose1P to dTDP rhamnose
REFERENCES: null

4. dTDP-6-deoxy-L-mannose:NADP+ 4-oxidoreductase, EC 1.1.1.133
   NADPH + H+ + dTDP-4-oxo-L-rhamnose <=> NADP + dTDP-rhamnose  (cytosol)
   Genes: (PA4069) or (rmlD)
   Note: PROTEIN_ASSOCIATION: PA4069 or RmlD
PROTEIN_CLASS: 1.1.1.133
SOURCE: iMO1056|Opt208964
DGR: 2.3
DGR_ERROR: 1.11
KEGG: R02777
METACYC: null
BIGG: TDPDRR
IMO1056: TDPDRR
KEGG_PATHWAY: Streptomycin biosynthesis|Polyketide sugar unit biosynthesis
METACYC_PATHWAY: null
MODELSEED_PATHWAY: Scenario:dTDP-rhamnose synthesis/Glucose1P to dTDP rhamnose
REFERENCES: null